Cardiolipin Biosynthesis CL(18:2(9Z,12Z)/22:6(4Z,7Z,10Z,13Z,16Z,19Z)/22:5(7Z,10Z,13Z,16Z,19Z)/22:5(7Z,10Z,13Z,16Z,19Z)) (SMP0079747, PW080763)

Organism: Bos taurus
Category: Metabolic

Reactions
1. NADH + Dihydroxyacetone phosphate + Hydrogen Ion => NAD + Glycerol 3-phosphate; enzyme: Glycerol-3-phosphate dehydrogenase [NAD(+)], cytoplasmic (GPD1)
2. Linoleoyl-CoA + Glycerol 3-phosphate => Coenzyme A + LPA(18:2(9Z,12Z)/0:0); enzyme: Dihydroxyacetone phosphate acyltransferase (GNPAT)
3. Docosahexaenoyl-CoA + LPA(18:2(9Z,12Z)/0:0) => Coenzyme A + PA(18:2(9Z,12Z)/22:6(4Z,7Z,10Z,13Z,16Z,19Z)); enzyme: 1-acyl-sn-glycerol-3-phosphate acyltransferase delta (AGPAT4)
4. Transport: PA(18:2(9Z,12Z)/22:6(4Z,7Z,10Z,13Z,16Z,19Z)) [Mitochondrial Outer Membrane] => PA(18:2(9Z,12Z)/22:6(4Z,7Z,10Z,13Z,16Z,19Z)) [Mitochondrial Inner Membrane]
5. Cytidine triphosphate + PA(18:2(9Z,12Z)/22:6(4Z,7Z,10Z,13Z,16Z,19Z)) => CDP-DG(18:2(9Z,12Z)/22:6(4Z,7Z,10Z,13Z,16Z,19Z)) + Pyrophosphate; enzyme: Phosphatidate cytidylyltransferase 2 (CDS2); EC 2.7.7.41
6. CDP-DG(18:2(9Z,12Z)/22:6(4Z,7Z,10Z,13Z,16Z,19Z)) + Glycerol 3-phosphate => Cytidine monophosphate + PGP(18:2(9Z,12Z)/22:6(4Z,7Z,10Z,13Z,16Z,19Z)); enzyme: CDP-diacylglycerol--glycerol-3-phosphate 3-phosphatidyltransferase, mitochondrial (PGS1); EC 2.7.8.5
7. Water + PGP(18:2(9Z,12Z)/22:6(4Z,7Z,10Z,13Z,16Z,19Z)) => PG(18:2(9Z,12Z)/22:6(4Z,7Z,10Z,13Z,16Z,19Z)) + Phosphate; enzyme: Protein tyrosine phosphatase, mitochondrial 1 (PTPMT1)
8. PG(18:2(9Z,12Z)/22:6(4Z,7Z,10Z,13Z,16Z,19Z)) + CDP-DG(22:5(7Z,10Z,13Z,16Z,19Z)/22:5(7Z,10Z,13Z,16Z,19Z)) => Cytidine monophosphate + CL(18:2(9Z,12Z)/22:6(4Z,7Z,10Z,13Z,16Z,19Z)/22:5(7Z,10Z,13Z,16Z,19Z)/22:5(7Z,10Z,13Z,16Z,19Z)); enzyme: CRLS1 protein (CRLS1)

Linked pathways
Glycolysis via Dihydroxyacetone phosphate

Proteins
Glycerol-3-phosphate dehydrogenase [NAD(+)], cytoplasmic (GPD1, Q5EA88); Phosphatidate cytidylyltransferase 2 (CDS2, A0JNC1); Dihydroxyacetone phosphate acyltransferase (GNPAT, A4IF87); CDP-diacylglycerol--glycerol-3-phosphate 3-phosphatidyltransferase, mitochondrial (PGS1, Q2KJ28); CRLS1 protein (CRLS1, A5PJS7); Protein tyrosine phosphatase, mitochondrial 1 (PTPMT1, Q2NKZ7); 1-acyl-sn-glycerol-3-phosphate acyltransferase delta (AGPAT4, Q5E9R2)

Metabolites
CDP-DG(18:2(9Z,12Z)/22:6(4Z,7Z,10Z,13Z,16Z,19Z)); CDP-DG(22:5(7Z,10Z,13Z,16Z,19Z)/22:5(7Z,10Z,13Z,16Z,19Z)); CL(18:2(9Z,12Z)/22:6(4Z,7Z,10Z,13Z,16Z,19Z)/22:5(7Z,10Z,13Z,16Z,19Z)/22:5(7Z,10Z,13Z,16Z,19Z)); Coenzyme A; Cytidine monophosphate; Cytidine triphosphate; Dihydroxyacetone phosphate; Docosahexaenoyl-CoA; Glycerol 3-phosphate; Hydrogen Ion; LPA(18:2(9Z,12Z)/0:0); Linoleoyl-CoA; NAD; NADH; PA(18:2(9Z,12Z)/22:6(4Z,7Z,10Z,13Z,16Z,19Z)); PG(18:2(9Z,12Z)/22:6(4Z,7Z,10Z,13Z,16Z,19Z)); PGP(18:2(9Z,12Z)/22:6(4Z,7Z,10Z,13Z,16Z,19Z)); Phosphate; Pyrophosphate; Water

Description
Cardiolipin (CL) is an important component of the inner mitochondrial membrane where it constitutes about 20% of the total lipid composition. It is essential for the optimal function of numerous enzymes that are involved in mitochondrial energy metabolism. (Wikipedia) Cardiolipin biosynthesis occurs mainly in the mitochondria, but there also exists an alternative synthesis route for CDP-diacylglycerol that takes place in the endoplasmic reticulum. This second route may supplement this pathway. All membrane-localized enzymes are coloured dark green in the image. First, dihydroxyacetone phosphate (or glycerone phosphate) from glycolysis is used by the cytosolic enzyme glycerol-3-phosphate dehydrogenase [NAD(+)] to synthesize sn-glycerol 3-phosphate. Second, the mitochondrial outer membrane enzyme glycerol-3-phosphate acyltransferase esterifies an acyl-group to the sn-1 position of sn-glycerol 3-phosphate to form 1-acyl-sn-glycerol 3-phosphate (lysophosphatidic acid or LPA). Third, the enzyme 1-acyl-sn-glycerol-3-phosphate acyltransferase converts LPA into phosphatidic acid (PA or 1,2-diacyl-sn-glycerol 3-phosphate) by esterifying an acyl-group to the sn-2 position of the glycerol backbone. PA is then transferred to the inner mitochondrial membrane to continue cardiolipin synthesis. Fourth, magnesium-dependent phosphatidate cytidylyltransferase catalyzes the conversion of PA into CDP-diacylglycerol. Fifth, CDP-diacylglycerol--glycerol-3-phosphate 3-phosphatidyltransferase synthesizes phosphatidylglycerophosphate (PGP). Sixth, phosphatidylglycerophosphatase and protein-tyrosine phosphatase dephosphorylates PGP to form phosphatidylglycerol (PG). Last, cardiolipin synthase catalyzes the synthesis of cardiolipin by transferring a phosphatidyl group from a second CDP-diacylglycerol to PG. It requires a divalent metal cation cofactor.